Mitochondrial transport - diffusion / artificial in Homo sapiens
Subsystem of S1SBMLmodel (Benjamin-Reyes-S/MitoCore-curation-workflow), a genome-scale metabolic model of Homo sapiens. It holds 11 reactions.

1. CO2tm CO2 transport (diffusion), mitochondrial (CO2tm)
   CO2 [cytosol] <=> CO2 [mitochondrion]

2. H2Otm H2O transport, mitochondrial (H2Otm)
   H2O [cytosol] <=> H2O [mitochondrion]

3. O2tm O2 transport (diffusion) (O2tm)
   Oxygen [cytosol] <=> Oxygen [mitochondrion]

4. GLYCtm glycerol transport (GLYCtm)
   Glycerol [cytosol] <=> Glycerol [mitochondrion]

5. CYANtm Cyanide transport via diffusion (CYANtm)
   Cyanide ion [cytosol] <=> Cyanide ion [mitochondrion]

6. TCYNTtmB MitoCore Thiocyanate transport via diffusion (mitochondrial) (TCYNTtmB_MitoCore)
   Thiocyanate [mitochondrion] + 0.82 Proton Motive Force [cytosol] <=> Thiocyanate [cytosol] + 0.82 Proton Motive Force [mitochondrion]

7. PCREATtmdiffirB MitoCore Phosphocreatine transport to/from mitochondria (PCREATtmdiffirB_MitoCore)
   Phosphocreatine [mitochondrion] + 0.82 Proton Motive Force [cytosol] <=> Phosphocreatine [cytosol] + 0.82 Proton Motive Force [mitochondrion]

8. r0838B MitoCore Ammonia free diffusion (r0838B_MitoCore)
   Ammonia [cytosol] + 0.82 Proton Motive Force [cytosol] <=> Ammonia [mitochondrion] + 0.82 Proton Motive Force [mitochondrion]

9. CREATtmdiffir Creatine transport to/from mitochondria (CREATtmdiffir)
   Creatine [cytosol] <=> Creatine [mitochondrion]

10. r0941 Bicarbonate diffusion (r0941)
   HCO3- [cytosol] <=> HCO3- [mitochondrion]

11. Biomasst MitoCore Biomass pseudo transport (Biomasst_MitoCore)
   Biomass [cytosol] <=> Biomass [mitochondrion]